One subsystem of Lactobacillus fermentum strain FTDC 8312 (Tjmoutinho/Lactobacillus), a genome-scale metabolic model of Limosilactobacillus fermentum: 8 reactions and 13 genes.
The model file names no subsystems; reactions are grouped by the subsystem or pathway that their identifiers have in BiGG, VMH, KEGG or MetaCyc, so a group may be only a fragment of its pathway.

reaction | equation | compartment | EC | gene rule | PMID
(R)-Lactate:ferricytochrome-c 2-oxidoreductase | 2 Cytochrome c3+ + D-Lactate ⇌ Pyruvate + 2 H+ + 2 Cytochrome c2+ | cytosol | 1.1.2.4 | 1613_._133_._peg_._1372 or 1613_._133_._peg_._2218 or 1613_._133_._peg_._39 or 1613_._133_._peg_._703 | -
(R)-Lactate:NAD+ oxidoreductase | NAD + D-Lactate ⇌ NADH + Pyruvate + H+ | cytosol | 1.1.1.28 | (1613_._133_._peg_._1372 or 1613_._133_._peg_._2218 or 1613_._133_._peg_._39 or 1613_._133_._peg_._703) or (1613_._133_._peg_._1372 or 1613_._133_._peg_._2218 or 1613_._133_._peg_._39 or 1613_._133_._peg_._703) | -
(S)-Lactate:ferricytochrome-c 2-oxidoreductase | 2 Cytochrome c3+ + L-Lactate ⇌ Pyruvate + 2 H+ + 2 Cytochrome c2+ | cytosol | 1.1.2.3 | 1613_._133_._peg_._1987 or 1613_._133_._peg_._418 or 1613_._133_._peg_._659 or 1613_._133_._peg_._986 | -
oxaloacetate carboxy-lyase (pyruvate-forming) | Oxaloacetate + H+ → CO2 + Pyruvate | cytosol | 1.1.1.38, 1.1.1.40, 4.1.1.112 | 1613_._133_._peg_._1468 | -
(S)-malate:NAD+ oxidoreductase (decarboxylating) | NAD + L-Malate → NADH + CO2 + Pyruvate | cytosol | 1.1.1.38, 1.1.1.39 | 1613_._133_._peg_._1992 | -
diphosphate:acetate phosphotransferase | PPi + Acetate ⇌ Phosphate + Acetylphosphate | cytosol | 2.7.2.12 | 1613_._133_._peg_._361 | -
(S)-Malate:NADP+ oxidoreductase(oxaloacetate-decarboxylating) | NADP + L-Malate → NADPH + CO2 + Pyruvate | cytosol | 1.1.1.40 | 1613_._133_._peg_._1984 | -
(S)-lactate acetaldehyde-lyase (formate-forming) | L-Lactate ⇌ Formate + Acetaldehyde | cytosol | 4.1.2.36 | 1613_._133_._peg_._2184 | -

Genes: 1613_._133_._peg_._1372, 1613_._133_._peg_._2218, 1613_._133_._peg_._39, 1613_._133_._peg_._703, 1613_._133_._peg_._1468, 1613_._133_._peg_._1987, 1613_._133_._peg_._418, 1613_._133_._peg_._659, 1613_._133_._peg_._986, 1613_._133_._peg_._1992, 1613_._133_._peg_._361, 1613_._133_._peg_._1984, 1613_._133_._peg_._2184

Subsystem: Pyruvate metabolism